AGORA2 Kluyvera intermedia NBRC 102594 ATCC 33110: Glycerophospholipid metabolism (part 2 of 2)
Organism: Kluyvera intermedia NBRC 102594 ATCC 33110
190 reactions and 26 genes.
Reactions are grouped by the subsystem they have in other AGORA2 strains.

100. anteisoheptadecanoyl-phosphatidate cytidylyltransferase (DASYNAI17), EC 2.7.7.41
   CTP + H+ + 1,2-dianteisoheptadecanoyl-sn-glycerol 3-phosphate (14-methyl-hexadecanoyl, anteiso-C17) => CDP-1,2-dianteisoheptadecanoylglycerol (14-methyl-hexadecanoyl, anteiso-C17) + Diphosphate  (cytoplasm)
   Genes: KIN01S_RS01060

101. anteisoheptadecanoyl-CDPdiacylglycerolsn-glycerol-3-phosphate 3-phosphatidyltransferase (PGSAAI17), EC 2.7.8.5
   CDP-1,2-dianteisoheptadecanoylglycerol (14-methyl-hexadecanoyl, anteiso-C17) + Glycerol 3-phosphate => CMP + H+ + Phosphatidylglycerophosphate (14-methyl-hexadecanoyl, anteiso-C17)  (cytoplasm)
   Genes: KIN01S_RS17645

102. anteisoheptadecanoyl-Phosphatidylglycerophosphate phosphohydrolase (PGPPAI17), EC 3.1.3.27
   H2O + Phosphatidylglycerophosphate (14-methyl-hexadecanoyl, anteiso-C17) => Phosphatidylglycerol (14-methyl-hexadecanoyl, anteiso-C17) + phosphate  (cytoplasm)
   Genes: KIN01S_RS04465 or KIN01S_RS15270

103. anteisoheptadecanoyl-CDPdiacylglycerol-serine O-phosphatidyltransferase (PSSAAI17), EC 2.7.8.8
   CDP-1,2-dianteisoheptadecanoylglycerol (14-methyl-hexadecanoyl, anteiso-C17) + L-serine => CMP + H+ + Phosphatidylserine (14-methyl-hexadecanoyl, anteiso-C17)  (cytoplasm)
   Genes: KIN01S_RS06475

104. anteisoheptadecanoyl-phosphatidylserine decarboxylase (PSDAI17), EC 4.1.1.65
   H+ + Phosphatidylserine (14-methyl-hexadecanoyl, anteiso-C17) => CO2 + Phosphatidylethanolamine (14-methyl-hexadecanoyl, anteiso-C17)  (cytoplasm)
   Genes: KIN01S_RS10400

105. isotetradecanoyl-glycerol-3-phosphate O-acyltransferase (G3PATI14), EC 2.3.1.15
   Glycerol 3-phosphate + H+ + fa1coa,Iso-C14:0 CoA Isotetradecanoyl-CoA => 1-isotetradecanoyl-sn-glycerol 3-phosphate (12-methyl-tridecanoyl, iso-C14) + CoA  (cytoplasm)
   Genes: KIN01S_RS16080 or (KIN01S_RS11305 and KIN01S_RS15810)

106. isotetradecanoyl-1-acylglycerol-3-phosphate O-acyltransferase (ACOAAGPATI14), EC 2.3.1.51
   1-isotetradecanoyl-sn-glycerol 3-phosphate (12-methyl-tridecanoyl, iso-C14) + fa1coa,Iso-C14:0 CoA Isotetradecanoyl-CoA => CoA + H+ + 1,2-diisotetradecanoyl-sn-glycerol 3-phosphate (12-methyl-tridecanoyl, iso-C14)  (cytoplasm)
   Genes: KIN01S_RS11475

107. isotetradecanoyl-phosphatidate cytidylyltransferase (DASYNI14), EC 2.7.7.41
   CTP + H+ + 1,2-diisotetradecanoyl-sn-glycerol 3-phosphate (12-methyl-tridecanoyl, iso-C14) => CDP-1,2-diisotetradecanoylglycerol (12-methyl-tridecanoyl, iso-C14) + Diphosphate  (cytoplasm)
   Genes: KIN01S_RS01060

108. isotetradecanoyl-CDPdiacylglycerolsn-glycerol-3-phosphate 3-phosphatidyltransferase (PGSAI14), EC 2.7.8.5
   CDP-1,2-diisotetradecanoylglycerol (12-methyl-tridecanoyl, iso-C14) + Glycerol 3-phosphate => CMP + H+ + Phosphatidylglycerophosphate (12-methyltridecanoyl, iso-C14)  (cytoplasm)
   Genes: KIN01S_RS17645

109. isotetradecanoyl-Phosphatidylglycerophosphate phosphohydrolase (PGPPI14), EC 3.1.3.27
   H2O + Phosphatidylglycerophosphate (12-methyltridecanoyl, iso-C14) => Phosphatidylglycerol (12-methyltridecanoyl, iso-C14) + phosphate  (cytoplasm)
   Genes: KIN01S_RS04465 or KIN01S_RS15270

110. isotetradecanoyl-CDPdiacylglycerol-serine O-phosphatidyltransferase (PSSAI14), EC 2.7.8.8
   CDP-1,2-diisotetradecanoylglycerol (12-methyl-tridecanoyl, iso-C14) + L-serine => CMP + H+ + Phosphatidylserine (12-methyl-tridecanoyl, iso-C14)  (cytoplasm)
   Genes: KIN01S_RS06475

111. isotetradecanoyl-phosphatidylserine decarboxylase (PSDI14), EC 4.1.1.65
   H+ + Phosphatidylserine (12-methyl-tridecanoyl, iso-C14) => CO2 + Phosphatidylethanolamine (12-methyl-tridecanoyl, iso-C14)  (cytoplasm)
   Genes: KIN01S_RS10400

112. isopentadecanoyl-glycerol-3-phosphate O-acyltransferase (G3PATI15), EC 2.3.1.15
   Glycerol 3-phosphate + H+ + fa3coa,Iso-C15:0 CoA Isopentadecanoyl-CoA => 1-isopentadecanoyl-sn-glycerol 3-phosphate (13-methyl-tetradecanoyl, iso-C15) + CoA  (cytoplasm)
   Genes: KIN01S_RS16080 or (KIN01S_RS15810 and KIN01S_RS11305)

113. isopentadecanoyl-1-acylglycerol-3-phosphate O-acyltransferase (ACOAAGPATI15), EC 2.3.1.51
   1-isopentadecanoyl-sn-glycerol 3-phosphate (13-methyl-tetradecanoyl, iso-C15) + fa3coa,Iso-C15:0 CoA Isopentadecanoyl-CoA => CoA + H+ + 1,2-diisopentadecanoyl-sn-glycerol 3-phosphate (13-methyl-tetradecanoyl, iso-C15)  (cytoplasm)
   Genes: KIN01S_RS11475

114. isopentadecanoyl-phosphatidate cytidylyltransferase (DASYNI15), EC 2.7.7.41
   CTP + H+ + 1,2-diisopentadecanoyl-sn-glycerol 3-phosphate (13-methyl-tetradecanoyl, iso-C15) => CDP-1,2-diisopentadecanoylglycerol (13-methyl-tetradecanoyl, iso-C15) + Diphosphate  (cytoplasm)
   Genes: KIN01S_RS01060

115. isopentadecanoyl-CDPdiacylglycerolsn-glycerol-3-phosphate 3-phosphatidyltransferase (PGSAI15), EC 2.7.8.5
   CDP-1,2-diisopentadecanoylglycerol (13-methyl-tetradecanoyl, iso-C15) + Glycerol 3-phosphate => CMP + H+ + Phosphatidylglycerophosphate (13-methyltetradecanoyl, iso-C15)  (cytoplasm)
   Genes: KIN01S_RS17645

116. isopentadecanoyl-Phosphatidylglycerophosphate phosphohydrolase (PGPPI15), EC 3.1.3.27
   H2O + Phosphatidylglycerophosphate (13-methyltetradecanoyl, iso-C15) => Phosphatidylglycerol (13-methyltetradecanoyl, iso-C15) + phosphate  (cytoplasm)
   Genes: KIN01S_RS04465 or KIN01S_RS15270

117. isopentadecanoyl-CDPdiacylglycerol-serine O-phosphatidyltransferase (PSSAI15), EC 2.7.8.8
   CDP-1,2-diisopentadecanoylglycerol (13-methyl-tetradecanoyl, iso-C15) + L-serine => CMP + H+ + Phosphatidylserine (13-methyl-tetradecanoyl, iso-C15)  (cytoplasm)
   Genes: KIN01S_RS06475

118. isopentadecanoyl-phosphatidylserine decarboxylase (PSDI15), EC 4.1.1.65
   H+ + Phosphatidylserine (13-methyl-tetradecanoyl, iso-C15) => CO2 + Phosphatidylethanolamine (13-methyl-tetradecanoyl, iso-C15)  (cytoplasm)
   Genes: KIN01S_RS10400

119. isohexadecanoyl-glycerol-3-phosphate O-acyltransferase (G3PATI16), EC 2.3.1.15
   Glycerol 3-phosphate + H+ + fa6coa,Iso-C16:0 CoA Isohexadecanoyl-CoA => 1-isohexadecanoyl-sn-glycerol 3-phosphate (14-methyl-pentadecanoyl, iso-C16) + CoA  (cytoplasm)
   Genes: KIN01S_RS16080 or (KIN01S_RS11305 and KIN01S_RS15810)

120. isohexadecanoyl-1-acylglycerol-3-phosphate O-acyltransferase (ACOAAGPATI16), EC 2.3.1.51
   1-isohexadecanoyl-sn-glycerol 3-phosphate (14-methyl-pentadecanoyl, iso-C16) + fa6coa,Iso-C16:0 CoA Isohexadecanoyl-CoA => CoA + H+ + 1,2-diisohexadecanoyl-sn-glycerol 3-phosphate (14-methyl-pentadecanoyl, iso-C16)  (cytoplasm)
   Genes: KIN01S_RS11475

121. isohexadecanoyl-phosphatidate cytidylyltransferase (DASYNI16), EC 2.7.7.41
   CTP + H+ + 1,2-diisohexadecanoyl-sn-glycerol 3-phosphate (14-methyl-pentadecanoyl, iso-C16) => CDP-1,2-diisohexadecanoylglycerol (14-methyl-pentadecanoyl, iso-C16) + Diphosphate  (cytoplasm)
   Genes: KIN01S_RS01060

122. isohexadecanoyl-CDPdiacylglycerolsn-glycerol-3-phosphate 3-phosphatidyltransferase (PGSAI16), EC 2.7.8.5
   CDP-1,2-diisohexadecanoylglycerol (14-methyl-pentadecanoyl, iso-C16) + Glycerol 3-phosphate => CMP + H+ + Phosphatidylglycerophosphate (14-methylpentadecanoyl, iso-C16)  (cytoplasm)
   Genes: KIN01S_RS17645

123. isohexadecanoyl-Phosphatidylglycerophosphate phosphohydrolase (PGPPI16), EC 3.1.3.27
   H2O + Phosphatidylglycerophosphate (14-methylpentadecanoyl, iso-C16) => Phosphatidylglycerol (14-methylpentadecanoyl, iso-C16) + phosphate  (cytoplasm)
   Genes: KIN01S_RS04465 or KIN01S_RS15270

124. isohexadecanoyl-CDPdiacylglycerol-serine O-phosphatidyltransferase (PSSAI16), EC 2.7.8.8
   CDP-1,2-diisohexadecanoylglycerol (14-methyl-pentadecanoyl, iso-C16) + L-serine => CMP + H+ + Phosphatidylserine (14-methyl-pentadecanoyl, iso-C16)  (cytoplasm)
   Genes: KIN01S_RS06475

125. isohexadecanoyl-phosphatidylserine decarboxylase (PSDI16), EC 4.1.1.65
   H+ + Phosphatidylserine (14-methyl-pentadecanoyl, iso-C16) => CO2 + Phosphatidylethanolamine (14-methyl-pentadecanoyl, iso-C16)  (cytoplasm)
   Genes: KIN01S_RS10400

126. isoheptadecanoyl-glycerol-3-phosphate O-acyltransferase (G3PATI17), EC 2.3.1.15
   Glycerol 3-phosphate + fa11coa, Iso-C17:0 CoA Isoheptadecanoyl-CoA => 1-isoheptadecanoyl-sn-glycerol 3-phosphate (15-methyl-hexadecanoyl, iso-C17) + CoA  (cytoplasm)
   Genes: KIN01S_RS16080 or (KIN01S_RS15810 and KIN01S_RS11305)

127. isoheptadecanoyl-1-acylglycerol-3-phosphate O-acyltransferase (ACOAAGPATI17), EC 2.3.1.51
   1-isoheptadecanoyl-sn-glycerol 3-phosphate (15-methyl-hexadecanoyl, iso-C17) + fa11coa, Iso-C17:0 CoA Isoheptadecanoyl-CoA => CoA + 1,2-diisoheptadecanoyl-sn-glycerol 3-phosphate (15-methyl-hexadecanoyl, iso-C17)  (cytoplasm)
   Genes: KIN01S_RS11475

128. isoheptadecanoyl-phosphatidate cytidylyltransferase (DASYNI17), EC 2.7.7.41
   CTP + H+ + 1,2-diisoheptadecanoyl-sn-glycerol 3-phosphate (15-methyl-hexadecanoyl, iso-C17) => CDP-1,2-diisoheptadecanoylglycerol (15-methyl-hexadecanoyl, iso-C17) + Diphosphate  (cytoplasm)
   Genes: KIN01S_RS01060

129. isoheptadecanoyl-CDPdiacylglycerolsn-glycerol-3-phosphate 3-phosphatidyltransferase (PGSAI17), EC 2.7.8.5
   CDP-1,2-diisoheptadecanoylglycerol (15-methyl-hexadecanoyl, iso-C17) + Glycerol 3-phosphate => CMP + H+ + Phosphatidylglycerophosphate (15-methyl-hexadecanoyl, iso-C17)  (cytoplasm)
   Genes: KIN01S_RS17645

130. isoheptadecanoyl-Phosphatidylglycerophosphate phosphohydrolase (PGPPI17), EC 3.1.3.27
   H2O + Phosphatidylglycerophosphate (15-methyl-hexadecanoyl, iso-C17) => Phosphatidylglycerol (15-methyl-hexadecanoyl, iso-C17) + phosphate  (cytoplasm)
   Genes: KIN01S_RS04465 or KIN01S_RS15270

131. isoheptadecanoyl-CDPdiacylglycerol-serine O-phosphatidyltransferase (PSSAI17), EC 2.7.8.8
   CDP-1,2-diisoheptadecanoylglycerol (15-methyl-hexadecanoyl, iso-C17) + L-serine => CMP + H+ + Phosphatidylserine (15-methyl-hexadecanoyl, iso-C17)  (cytoplasm)
   Genes: KIN01S_RS06475

132. isoheptadecanoyl-phosphatidylserine decarboxylase (PSDI17), EC 4.1.1.65
   H+ + Phosphatidylserine (15-methyl-hexadecanoyl, iso-C17) => CO2 + Phosphatidylethanolamine (15-methyl-hexadecanoyl, iso-C17)  (cytoplasm)
   Genes: KIN01S_RS10400

133. glycerol-3-phosphate dehydrogenase (NADP) (G3PD2), EC 1.1.1.94
   Glycerol 3-phosphate + NADP+ => Dihydroxyacetone phosphate + H+ + NADPH  (cytoplasm)
   Genes: KIN01S_RS09910

134. glycerol-3-phosphate dehydrogenase (ubiquinone-8) (G3PD5), EC 1.1.99.5
   Glycerol 3-phosphate + Ubiquinone-8 => Dihydroxyacetone phosphate + Ubiquinol-8  (cytoplasm)
   Genes: KIN01S_RS09265 or (KIN01S_RS01600 and KIN01S_RS01605)

135. glycerol-3-phosphate dehydrogenase (menaquinone-8) (G3PD6), EC 1.1.99.5
   Glycerol 3-phosphate + Menaquinone 8 => Dihydroxyacetone phosphate + Menaquinol 8  (cytoplasm)
   Genes: KIN01S_RS09265 or (KIN01S_RS01605 and KIN01S_RS01600)

136. glycerol-3-phosphate dehydrogenase (demethylmenaquinone-8) (G3PD7), EC 1.1.99.5
   2-Demethylmenaquinone 8 + Glycerol 3-phosphate => 2-Demethylmenaquinol 8 + Dihydroxyacetone phosphate  (cytoplasm)
   Genes: KIN01S_RS09265 or (KIN01S_RS01600 and KIN01S_RS01605)

137. glycerol 3 phosphate dehydrogenase FAD irreversible (G3PD8i)
   FAD + Glycerol 3-phosphate => Dihydroxyacetone phosphate + FADH2  (cytoplasm)
   Genes: KIN01S_RS01605 or KIN01S_RS09265 or KIN01S_RS01600

138. Phosphatidylserine syntase (n-C14:0) (PSSA140), EC 2.7.8.8
   CDP-1,2-ditetradecanoylglycerol + L-serine => CMP + H+ + phosphatidylserine (ditetradecanoyl, n-C14:0)  (cytoplasm)
   Genes: KIN01S_RS06475

139. Phosphatidylserine decarboxylase (n-C14:0) (PSD140), EC 4.1.1.65
   H+ + phosphatidylserine (ditetradecanoyl, n-C14:0) => CO2 + phosphatidylethanolamine (ditetradecanoyl, n-C14:0)  (cytoplasm)
   Genes: KIN01S_RS10400

140. diacylglycerol kinase (n-C12:0) (DAGK120), EC 2.7.1.107
   1,2-Diacyl-sn-glycerol (didodecanoyl, n-C12:0) + ATP => ADP + H+ + 1,2-didodecanoyl-sn-glycerol 3-phosphate  (cytoplasm)
   Genes: KIN01S_RS16085

141. diacylglycerol kinase (n-C14:0) (DAGK140), EC 2.7.1.107
   1,2-Diacyl-sn-glycerol (ditetradecanoyl, n-C14:0) + ATP => ADP + H+ + 1,2-ditetradecanoyl-sn-glycerol 3-phosphate  (cytoplasm)
   Genes: KIN01S_RS16085

142. diacylglycerol kinase (n-C14:1) (DAGK141), EC 2.7.1.107
   1,2-Diacyl-sn-glycerol (ditetradec-7-enoyl, n-C14:1) + ATP => ADP + H+ + 1,2-ditetradec-7-enoyl-sn-glycerol 3-phosphate  (cytoplasm)
   Genes: KIN01S_RS16085

143. diacylglycerol kinase (n-C16:0) (DAGK160), EC 2.7.1.107
   1,2-Diacyl-sn-glycerol (dihexadecanoyl, n-C16:0) + ATP => ADP + H+ + 1,2-dihexadecanoyl-sn-glycerol 3-phosphate  (cytoplasm)
   Genes: KIN01S_RS16085

144. diacylglycerol kinase (n-C16:1) (DAGK161), EC 2.7.1.107
   1,2-Diacyl-sn-glycerol (dihexadec-9-enoyl, n-C16:1) + ATP => ADP + H+ + 1,2-dihexadec-9-enoyl-sn-glycerol 3-phosphate  (cytoplasm)
   Genes: KIN01S_RS16085

145. diacylglycerol kinase (n-C18:0) (DAGK180), EC 2.7.1.107
   1,2-Diacyl-sn-glycerol (dioctadecanoyl, n-C18:0) + ATP => ADP + H+ + 1,2-dioctadecanoyl-sn-glycerol 3-phosphate  (cytoplasm)
   Genes: KIN01S_RS16085

146. diacylglycerol kinase (n-C18:1) (DAGK181), EC 2.7.1.107
   1,2-Diacyl-sn-glycerol (dioctadec-11-enoyl, n-C18:1) + ATP => ADP + H+ + 1,2-dioctadec-11-enoyl-sn-glycerol 3-phosphate  (cytoplasm)
   Genes: KIN01S_RS16085

147. Glycerophosphodiester Phosphodiesterase (Glycerophosphocholine) (GPDDA1), EC 3.1.4.2, 3.1.4.46
   sn-Glycero-3-phosphocholine + H2O => Choline + Glycerol 3-phosphate + H+  (cytoplasm)
   Genes: KIN01S_RS09170

148. anteisoheptadecanoyl-Diacylglycerol kinase (IAHDGK), EC 2.7.1.107
   1,2-Dianteisoheptadecanoyl-sn-glycerol + ATP => ADP + H+ + 1,2-dianteisoheptadecanoyl-sn-glycerol 3-phosphate (14-methyl-hexadecanoyl, anteiso-C17)  (cytoplasm)
   Genes: KIN01S_RS16085

149. anteisopentadecanoyl-Diacylglycerol kinase (IAPDGK), EC 2.7.1.107
   1,2-Dianteisopentadecanoyl-sn-glycerol + ATP => ADP + H+ + 1,2-dianteisopentadecanoyl-sn-glycerol 3-phosphate (12-methyl-tetradecanoyl, anteiso-C15)  (cytoplasm)
   Genes: KIN01S_RS16085

150. isoheptadecanoyl-Diacylglycerol kinase (IHDGK), EC 2.7.1.107
   1,2-Diisoheptadecanoyl-sn-glycerol + ATP => ADP + H+ + 1,2-diisoheptadecanoyl-sn-glycerol 3-phosphate (15-methyl-hexadecanoyl, iso-C17)  (cytoplasm)
   Genes: KIN01S_RS16085

151. isohexadecanoyl-Diacylglycerol kinase (IHXDGK), EC 2.7.1.107
   1,2-Diisohexadecanoyl-sn-glycerol + ATP => ADP + H+ + 1,2-diisohexadecanoyl-sn-glycerol 3-phosphate (14-methyl-pentadecanoyl, iso-C16)  (cytoplasm)
   Genes: KIN01S_RS16085

152. isopentadecanoyl-Diacylglycerol kinase (IPDGK), EC 2.7.1.107
   1,2-Diisopentadecanoyl-sn-glycerol + ATP => ADP + H+ + 1,2-diisopentadecanoyl-sn-glycerol 3-phosphate (13-methyl-tetradecanoyl, iso-C15)  (cytoplasm)
   Genes: KIN01S_RS16085

153. isotetradecanoyl-Diacylglycerol kinase (ITDGK), EC 2.7.1.107
   1,2-Diisotetradecanoyl-sn-glycerol + ATP => ADP + H+ + 1,2-diisotetradecanoyl-sn-glycerol 3-phosphate (12-methyl-tridecanoyl, iso-C14)  (cytoplasm)
   Genes: KIN01S_RS16085

154. Lysophospholipase L1 (2-acylglycerophosphoethanolamine, n-C12:0) (LPLIPAL1E120), EC 3.1.1.5
   1-Acyl-sn-glycero-3-phosphoethanolamine (n-C12:0) + H2O => laurate + sn-Glycero-3-phosphoethanolamine + H+  (cytoplasm)
   Genes: KIN01S_RS14425

155. Glycerophosphodiester phosphodiesterase (Glycerophosphoethanolamine) (GPDDA2), EC 3.1.4.46
   sn-Glycero-3-phosphoethanolamine + H2O => Ethanolamine + Glycerol 3-phosphate + H+  (cytoplasm)
   Genes: KIN01S_RS09170

156. Lysophospholipase L1 (2-acylglycerophosphoethanolamine, n-C14:0) (LPLIPAL1E140), EC 3.1.1.5
   1-Acyl-sn-glycero-3-phosphoethanolamine (n-C14:0) + H2O => sn-Glycero-3-phosphoethanolamine + H+ + tetradecanoate (n-C14:0)  (cytoplasm)
   Genes: KIN01S_RS14425

157. Lysophospholipase L1 (2-acylglycerophosphoethanolamine, n-C14:1) (LPLIPAL1E141), EC 3.1.1.5
   1-Acyl-sn-glycero-3-phosphoethanolamine (n-C14:1) + H2O => sn-Glycero-3-phosphoethanolamine + H+ + tetradecenoate (n-C14:1)  (cytoplasm)
   Genes: KIN01S_RS14425

158. Lysophospholipase L1 (2-acylglycerophosphoethanolamine, n-C16:0) (LPLIPAL1E160), EC 3.1.1.5
   1-Acyl-sn-glycero-3-phosphoethanolamine (n-C16:0) + H2O => sn-Glycero-3-phosphoethanolamine + H+ + Hexadecanoate (n-C16:0)  (cytoplasm)
   Genes: KIN01S_RS14425

159. Lysophospholipase L1 (2-acylglycerophosphoethanolamine, n-C16:1) (LPLIPAL1E161), EC 3.1.1.5
   1-Acyl-sn-glycero-3-phosphoethanolamine (n-C16:1) + H2O => sn-Glycero-3-phosphoethanolamine + H+ + Hexadecenoate (n-C16:1)  (cytoplasm)
   Genes: KIN01S_RS14425

160. Lysophospholipase L1 (2-acylglycerophosphoethanolamine, n-C18:0) (LPLIPAL1E180), EC 3.1.1.5
   1-Acyl-sn-glycero-3-phosphoethanolamine (n-C18:0) + H2O => sn-Glycero-3-phosphoethanolamine + H+ + octadecanoate (n-C18:0)  (cytoplasm)
   Genes: KIN01S_RS14425

161. Lysophospholipase L1 (2-acylglycerophosphoethanolamine, n-C18:1) (LPLIPAL1E181), EC 3.1.1.5
   1-Acyl-sn-glycero-3-phosphoethanolamine (n-C18:1) + H2O => sn-Glycero-3-phosphoethanolamine + H+ + octadecenoate (n-C18:1)  (cytoplasm)
   Genes: KIN01S_RS14425

162. Lysophospholipase L1 (2-acylglycerophosphoglycerol, n-C12:0) (LPLIPAL1G120), EC 3.1.1.5
   1-Acyl-sn-glycero-3-phosphoglycerol (n-C12:0) + H2O => laurate + Glycerophosphoglycerol + H+  (cytoplasm)
   Genes: KIN01S_RS14425

163. Glycerophosphodiester phosphodiesterase (Glycerophosphoglycerol) (GPDDA4), EC 3.1.4.46
   Glycerophosphoglycerol + H2O => Glycerol 3-phosphate + Glycerol + H+  (cytoplasm)
   Genes: KIN01S_RS09170

164. Lysophospholipase L1 (2-acylglycerophosphoglycerol, n-C14:0) (LPLIPAL1G140), EC 3.1.1.5
   1-Acyl-sn-glycero-3-phosphoglycerol (n-C14:0) + H2O => Glycerophosphoglycerol + H+ + tetradecanoate (n-C14:0)  (cytoplasm)
   Genes: KIN01S_RS14425

165. Lysophospholipase L1 (2-acylglycerophosphoglycerol, n-C14:1) (LPLIPAL1G141), EC 3.1.1.5
   1-Acyl-sn-glycero-3-phosphoglycerol (n-C14:1) + H2O => Glycerophosphoglycerol + H+ + tetradecenoate (n-C14:1)  (cytoplasm)
   Genes: KIN01S_RS14425

166. Lysophospholipase L1 (2-acylglycerophosphoglycerol, n-C16:0) (LPLIPAL1G160), EC 3.1.1.5
   1-Acyl-sn-glycero-3-phosphoglycerol (n-C16:0) + H2O => Glycerophosphoglycerol + H+ + Hexadecanoate (n-C16:0)  (cytoplasm)
   Genes: KIN01S_RS14425

167. Lysophospholipase L1 (2-acylglycerophosphoglycerol, n-C16:1) (LPLIPAL1G161), EC 3.1.1.5
   1-Acyl-sn-glycero-3-phosphoglycerol (n-C16:1) + H2O => Glycerophosphoglycerol + H+ + Hexadecenoate (n-C16:1)  (cytoplasm)
   Genes: KIN01S_RS14425

168. Lysophospholipase L1 (2-acylglycerophosphoglycerol, n-C18:0) (LPLIPAL1G180), EC 3.1.1.5
   1-Acyl-sn-glycero-3-phosphoglycerol (n-C18:0) + H2O => Glycerophosphoglycerol + H+ + octadecanoate (n-C18:0)  (cytoplasm)
   Genes: KIN01S_RS14425

169. Lysophospholipase L1 (2-acylglycerophosphoglycerol, n-C18:1) (LPLIPAL1G181), EC 3.1.1.5
   1-Acyl-sn-glycero-3-phosphoglycerol (n-C18:1) + H2O => Glycerophosphoglycerol + H+ + octadecenoate (n-C18:1)  (cytoplasm)
   Genes: KIN01S_RS14425

170. Lysophospholipase L2 (2-acylglycerophosphotidate, n-C12:0) (LPLIPAL2A120), EC 3.1.1.5
   2-dodecanoyl-sn-glycerol 3-phosphate + H2O => laurate + Glycerol 3-phosphate + 2 H+  (cytoplasm)
   Genes: KIN01S_RS14425

171. Lysophospholipase L2 (2-acylglycerophosphotidate, n-C14:0) (LPLIPAL2A140), EC 3.1.1.5
   2-tetradecanoyl-sn-glycerol 3-phosphate + H2O => Glycerol 3-phosphate + 2 H+ + tetradecanoate (n-C14:0)  (cytoplasm)
   Genes: KIN01S_RS14425

172. Lysophospholipase L2 (2-acylglycerophosphotidate, n-C14:1) (LPLIPAL2A141), EC 3.1.1.5
   2-tetradec-7-enoyl-sn-glycerol 3-phosphate + H2O => Glycerol 3-phosphate + 2 H+ + tetradecenoate (n-C14:1)  (cytoplasm)
   Genes: KIN01S_RS14425

173. Lysophospholipase L2 (2-acylglycerophosphotidate, n-C16:0) (LPLIPAL2A160), EC 3.1.1.5
   2-hexadecanoyl-sn-glycerol 3-phosphate + H2O => Glycerol 3-phosphate + 2 H+ + Hexadecanoate (n-C16:0)  (cytoplasm)
   Genes: KIN01S_RS14425

174. Lysophospholipase L2 (2-acylglycerophosphotidate, n-C16:1) (LPLIPAL2A161), EC 3.1.1.5
   2-hexadec-9-enoyl-sn-glycerol 3-phosphate + H2O => Glycerol 3-phosphate + 2 H+ + Hexadecenoate (n-C16:1)  (cytoplasm)
   Genes: KIN01S_RS14425

175. Lysophospholipase L2 (2-acylglycerophosphotidate, n-C18:0) (LPLIPAL2A180), EC 3.1.1.5
   2-octadecanoyl-sn-glycerol 3-phosphate + H2O => Glycerol 3-phosphate + 2 H+ + octadecanoate (n-C18:0)  (cytoplasm)
   Genes: KIN01S_RS14425

176. Lysophospholipase L2 (2-acylglycerophosphotidate, n-C18:1) (LPLIPAL2A181), EC 3.1.1.5
   2-octadec-11-enoyl-sn-glycerol 3-phosphate + H2O => Glycerol 3-phosphate + 2 H+ + octadecenoate (n-C18:1)  (cytoplasm)
   Genes: KIN01S_RS14425

177. Lysophospholipase L2 (2-acylglycerophosphoethanolamine, n-C12:0) (LPLIPAL2E120), EC 3.1.1.5
   2-Acyl-sn-glycero-3-phosphoethanolamine (n-C12:0) + H2O => laurate + sn-Glycero-3-phosphoethanolamine + H+  (cytoplasm)
   Genes: KIN01S_RS14425

178. Lysophospholipase L2 (2-acylglycerophosphoethanolamine, n-C14:0) (LPLIPAL2E140), EC 3.1.1.5
   2-Acyl-sn-glycero-3-phosphoethanolamine (n-C14:0) + H2O => sn-Glycero-3-phosphoethanolamine + H+ + tetradecanoate (n-C14:0)  (cytoplasm)
   Genes: KIN01S_RS14425

179. Lysophospholipase L2 (2-acylglycerophosphoethanolamine, n-C14:1) (LPLIPAL2E141), EC 3.1.1.5
   2-Acyl-sn-glycero-3-phosphoethanolamine (n-C14:1) + H2O => sn-Glycero-3-phosphoethanolamine + H+ + tetradecenoate (n-C14:1)  (cytoplasm)
   Genes: KIN01S_RS14425

180. Lysophospholipase L2 (2-acylglycerophosphoethanolamine, n-C16:0) (LPLIPAL2E160), EC 3.1.1.5
   2-Acyl-sn-glycero-3-phosphoethanolamine (n-C16:0) + H2O => sn-Glycero-3-phosphoethanolamine + H+ + Hexadecanoate (n-C16:0)  (cytoplasm)
   Genes: KIN01S_RS14425

181. Lysophospholipase L2 (2-acylglycerophosphoethanolamine, n-C16:1) (LPLIPAL2E161), EC 3.1.1.5
   2-Acyl-sn-glycero-3-phosphoethanolamine (n-C16:1) + H2O => sn-Glycero-3-phosphoethanolamine + H+ + Hexadecenoate (n-C16:1)  (cytoplasm)
   Genes: KIN01S_RS14425

182. Lysophospholipase L2 (2-acylglycerophosphoethanolamine, n-C18:0) (LPLIPAL2E180), EC 3.1.1.5
   2-Acyl-sn-glycero-3-phosphoethanolamine (n-C18:0) + H2O => sn-Glycero-3-phosphoethanolamine + H+ + octadecanoate (n-C18:0)  (cytoplasm)
   Genes: KIN01S_RS14425

183. Lysophospholipase L2 (2-acylglycerophosphoethanolamine, n-C18:1) (LPLIPAL2E181), EC 3.1.1.5
   2-Acyl-sn-glycero-3-phosphoethanolamine (n-C18:1) + H2O => sn-Glycero-3-phosphoethanolamine + H+ + octadecenoate (n-C18:1)  (cytoplasm)
   Genes: KIN01S_RS14425

184. Lysophospholipase L2 (2-acylglycerophosphoglycerol, n-C12:0) (LPLIPAL2G120), EC 3.1.1.5
   2-Acyl-sn-glycero-3-phosphoglycerol (n-C12:0) + H2O => laurate + Glycerophosphoglycerol + H+  (cytoplasm)
   Genes: KIN01S_RS14425

185. Lysophospholipase L2 (2-acylglycerophosphoglycerol, n-C14:0) (LPLIPAL2G140), EC 3.1.1.5
   2-Acyl-sn-glycero-3-phosphoglycerol (n-C14:0) + H2O => Glycerophosphoglycerol + H+ + tetradecanoate (n-C14:0)  (cytoplasm)
   Genes: KIN01S_RS14425

186. Lysophospholipase L2 (2-acylglycerophosphoglycerol, n-C14:1) (LPLIPAL2G141), EC 3.1.1.5
   2-Acyl-sn-glycero-3-phosphoglycerol (n-C14:1) + H2O => Glycerophosphoglycerol + H+ + tetradecenoate (n-C14:1)  (cytoplasm)
   Genes: KIN01S_RS14425

187. Lysophospholipase L2 (2-acylglycerophosphoglycerol, n-C16:0) (LPLIPAL2G160), EC 3.1.1.5
   2-Acyl-sn-glycero-3-phosphoglycerol (n-C16:0) + H2O => Glycerophosphoglycerol + H+ + Hexadecanoate (n-C16:0)  (cytoplasm)
   Genes: KIN01S_RS14425

188. Lysophospholipase L2 (2-acylglycerophosphoglycerol, n-C16:1) (LPLIPAL2G161), EC 3.1.1.5
   2-Acyl-sn-glycero-3-phosphoglycerol (n-C16:1) + H2O => Glycerophosphoglycerol + H+ + Hexadecenoate (n-C16:1)  (cytoplasm)
   Genes: KIN01S_RS14425

189. Lysophospholipase L2 (2-acylglycerophosphoglycerol, n-C18:0) (LPLIPAL2G180), EC 3.1.1.5
   2-Acyl-sn-glycero-3-phosphoglycerol (n-C18:0) + H2O => Glycerophosphoglycerol + H+ + octadecanoate (n-C18:0)  (cytoplasm)
   Genes: KIN01S_RS14425

190. Lysophospholipase L2 (2-acylglycerophosphoglycerol, n-C18:1) (LPLIPAL2G181), EC 3.1.1.5
   2-Acyl-sn-glycero-3-phosphoglycerol (n-C18:1) + H2O => Glycerophosphoglycerol + H+ + octadecenoate (n-C18:1)  (cytoplasm)
   Genes: KIN01S_RS14425